One subsystem of AAA028I14_SEED_model (celawson87/reverseEcology), a genome-scale metabolic model of an organism or community that the file does not name: 5 reactions and 5 genes.
The model file names no subsystems; reactions are grouped by the subsystem or pathway that their identifiers have in BiGG, VMH, KEGG or MetaCyc, so a group may be only a fragment of its pathway.

1. 5-Methyltetrahydrofolate:L-homocysteine S-methyltransferase, EC 2.1.1.14
   5-Methyltetrahydrofolate + Homocysteine ⇌ L-Methionine + Tetrahydrofolate  (cytosol_0)
   Genes: AAA028I14_CDS_747

2. ATP:L-methione S-adenosyltransferase, EC 2.5.1.6
   L-Methionine + ATP + H2O → Phosphate + S-Adenosyl-L-methionine + PPi  (cytosol_0)
   Genes: AAA028I14_CDS_373

3. serine O-acetyltransferase, EC 2.3.1.30
   L-Serine + Acetyl-CoA → CoA + O-Acetyl-L-serine  (cytosol_0)
   Genes: AAA028I14_CDS_45

4. O3-Acetyl-L-serine acetate-lyase (adding hydrogen sulfide), EC 2.5.1.47
   H2S + O-Acetyl-L-serine → H+ + L-Cysteine + Acetate  (cytosol_0)
   Genes: AAA028I14_CDS_44

5. Acetyl-CoA:L-homoserine O-acetyltransferase, EC 2.3.1.31
   L-Homoserine + Acetyl-CoA → O-Acetyl-L-homoserine + CoA  (cytosol_0)
   Genes: AAA028I14_CDS_119

Subsystem: Cysteine and methionine metabolism